protein (wtscott31/megasphaera-mjr8396c-gem): adenosine ribonucleotides de novo biosynthesis
Organism: an organism or community that the file does not name
5 reactions and 3 genes.

1. ATP:AMP phosphotransferase, EC 2.7.4.3
   H+ + ATP + AMP ⇌ 2 ADP  (cytosol)
   Genes: WP_003808063.1

2. IMP:L-aspartate ligase (GDP-forming), EC 6.3.4.4
   L-Aspartate + GTP + IMP → Phosphate + 2 H+ + GDP + Adenylosuccinate  (cytosol)
   Genes: WP_021913528.1

3. N6-(1,2-dicarboxyethyl)AMP AMP-lyase (fumarate-forming), EC 4.3.2.2
   Adenylosuccinate ⇌ AMP + Fumarate  (cytosol)
   Genes: WP_033499177.1

4. 1-(5'-Phosphoribosyl)-5-amino-4-(N-succinocarboxamide)-imidazole AMP-lyase, EC 4.3.2.2
   SAICAR ⇌ H+ + Fumarate + AICAR  (cytosol)
   Genes: WP_033499177.1

5. ATP:dAMP phosphotransferase, EC 2.7.4.3
   H+ + ATP + dAMP ⇌ ADP + dADP  (cytosol)
   Genes: WP_003808063.1

Genes: WP_003808063.1, WP_033499177.1, WP_021913528.1